SRR22360828_bin.6 (ParkinsonLab/Chicken_microbiome): (aminomethyl)phosphonate degradation
Organism: an organism or community that the file does not name
4 reactions and 1 gene.

1. diphosphate phosphohydrolase, EC 3.6.1.1
   H2O + PPi → 2 Phosphate + H+  (cytosol)
   Genes: k141_44392_36_956

2. Triphosphate phosphohydrolase, EC 3.6.1.1
   H2O + Triphosphate → PPi + Phosphate + H+  (cytosol)
   Genes: k141_44392_36_956

3. AMP:diphosphate phospho-D-ribosyltransferase, EC 2.4.2.8
   PRPP + Adenine → PPi + H+ + AMP  (cytosol)

4. GMP:diphosphate 5-phospho-alpha-D-ribosyltransferase, EC 2.4.2.8
   PRPP + Guanine → PPi + H+ + GMP  (cytosol)